One subsystem of bit25955-sup-0003-suppdata-s3 (SifIngi/adipic_acid_cell_factory_design), a genome-scale metabolic model of an organism or community that the file does not name: 9 reactions and 9 genes.

1. L-alanine transaminase, EC 2.6.1.2
   2-Oxoglutarate + L-Alanine ⇌ Pyruvate + L-Glutamate  (cytoplasm)
   Genes: CTRG_02333

2. aspartate transaminase, EC 2.6.1.1
   2-Oxoglutarate + L-Aspartate ⇌ L-Glutamate + Oxaloacetate  (cytoplasm)
   Genes: CTRG_02668

3. L-alanine transaminase, mitochondrial, EC 2.6.1.2
   2-Oxoglutarate + L-Alanine ⇌ L-Glutamate + Pyruvate  (mitochondrion)
   Genes: CTRG_02333

4. aspartate transaminase, EC 2.6.1.1
   2-Oxoglutarate + L-Aspartate ⇌ L-Glutamate + Oxaloacetate  (mitochondrion)
   Genes: CTRG_01484

5. asparagine synthase (glutamine-hydrolysing), EC 6.3.5.4
   H2O + ATP + L-Glutamine + L-Aspartate → H+ + AMP + Diphosphate + L-Glutamate + L-Asparagine  (cytoplasm)
   Genes: CTRG_01919 or CTRG_01846

6. aspartate kinase, irreversible, EC 2.7.2.4
   ATP + L-Aspartate → ADP + 4-Phospho-L-aspartate  (cytoplasm)
   Genes: CTRG_03863

7. aspartate-semialdehyde dehydrogenase, irreversible, EC 1.2.1.11
   H+ + Nicotinamide adenine dinucleotide phosphate - reduced + 4-Phospho-L-aspartate → Phosphate + Nicotinamide adenine dinucleotide phosphate + L-Aspartate 4-semialdehyde  (cytoplasm)
   Genes: CTRG_01385

8. aspartate transaminase, peroxisomal, EC 2.6.1.1
   2-Oxoglutarate + L-Aspartate ⇌ L-Glutamate + Oxaloacetate  (peroxisome)
   Genes: CTRG_02668

9. homocysteine S-methyltransferase, EC 2.1.1.10
   S-Adenosyl-L-methionine + L-Homocysteine → H+ + S-Adenosyl-L-homocysteine + L-Methionine  (cytoplasm)
   Genes: CTRG_03154 or CTRG_00928

Subsystem: Alanine and Aspartate Metabolism